Methionine and cysteine metabolism in an organism or community that the file does not name
Subsystem of MegaModel for ASV10593 from 2 GCFs (ModelSEED/ProjectNotebooks), a genome-scale metabolic model of an organism or community that the file does not name. It holds 8 reactions and 15 genes.
The model file names no subsystems; reactions are grouped by the subsystem or pathway that their identifiers have in BiGG, VMH, KEGG or MetaCyc, so a group may be only a fragment of its pathway.

- 5 Methyltetrahydropteroyltri L glutamate + S-Adenosyl-L-homocysteine + proton <=> S-Adenosyl-L-methionine + Tetrahydropteroyltri L glutamate in the cytosol. Methyltransferase (EC 2.1.1.-), encoded by Y15_RS0101325 or WP_016896585.1.
- S-Adenosyl-L-homocysteine + Water <=> S-Ribosyl-L-homocysteine + Adenine in the cytosol. S-adenosylhomocysteine nucleosidase reversible (EC 3.2.2.9), encoded by Y15_RS0107040 and Y15_RS0107040.
- 3-Mercaptolactate + Nicotinamide adenine dinucleotide <=> 3-mercaptopyruvate + proton + Nicotinamide adenine dinucleotide - reduced in the cytosol. 3-Mercaptolactate:NAD+ Oxidoreductase (EC 1.1.1.27), encoded by Y15_RS0105395 or WP_016896535.1 or Y15_RS0101000.
- L-Methionine Sulfoxide + Reduced thioredoxin <=> Water + L-methionine + Oxidized thioredoxin in the cytosol. L-methionine-S-oxide reductase, reversible (EC 1.8.4.13, 1.8.4.14), encoded by Y15_RS0104340.
- Reduced thioredoxin + thiosulfate(2-) + O-Acetyl-L-serine <=> Sulfite + Oxidized thioredoxin + Acetate + L-cysteine + proton in the cytosol. cysteine synthase (Thiosulfate) (EC 2.5.1.47), encoded by Y15_RS0108065 or Y15_RS0101055.
- L-cysteine + O-Succinyl-L-homoserine <=> L-cystathionine + proton + Succinate in the cytosol. O-succinylhomoserine lyase reversible (EC 4.2.99.9), encoded by Y15_RS0105380 or WP_016897354.1.
- 5 Methyltetrahydropteroyltri L glutamate + L-homocysteine => L-methionine + Tetrahydropteroyltri L glutamate in the cytosol. 5 methyltetrahydropteroyltriglutamate homocysteine S methyltransferase (EC 2.1.1.14), encoded by 1175629.3.262_18.peg.
- Acetyl-CoA + L-serine => O-Acetyl-L-serine + Coenzyme A in the cytosol. Serine acetyltransferase (EC 2.3.1.30), encoded by 1175629.3.1526_1.peg or 1175629.3.461_1.peg or 1175629.3.929_4.peg.